v7_tac125_gg_growth_bounds (mdziurzynski/tac125_to_pytfa): Peptidoglycan biosynthesis
Organism: an organism or community that the file does not name
7 reactions and 6 genes.
The model file names no subsystems; reactions are grouped by the subsystem or pathway that their identifiers have in BiGG, VMH, KEGG or MetaCyc, so a group may be only a fragment of its pathway.

1. Undecaprenyl-diphosphate phosphohydrolase, EC 3.6.1.27
   H2O + Bactoprenyl diphosphate → Phosphate + H+ + Undecaprenylphosphate  (cytosol)
   Genes: PSHA_RS16145 and PSHA_RS11345

2. UDPMurAc(oyl-L-Ala-D-gamma-Glu-L-Lys-D-Ala-D-Ala):undecaprenyl-, EC 2.7.8.13
   Undecaprenylphosphate + UDP-N-acetylmuramoyl-L-alanyl-D-glutamyl-6-carboxy-L-lysyl-D-alanyl- D-alanine ⇌ UMP + Undecaprenyl-diphospho-N-acetylmuramoyl-L-alanyl-D-glutamyl-meso-2-6-diaminopimeloyl-D-alanyl-D-alanine  (cytosol)
   Genes: PSHA_RS12345

3. UDPMurAc(oyl-L-Ala-D-gamma-Glu-L-Lys-D-Ala-D-Ala):undecaprenyl-, EC 2.7.8.13
   Undecaprenylphosphate + UDPMurAc(oyl-L-Ala-D-gamma-Glu-L-Lys-D-Ala-D-Ala) ⇌ UMP + MurAc(oyl-L-Ala-D-gamma-Glu-L-Lys-D-Ala-D-Ala)-diphospho- undecaprenol  (cytosol)
   Genes: PSHA_RS12345

4. UDP-N-acetylglucosamine-N-acetylmuramyl-(pentapeptide)pyrophosphoryl-undecaprenol N-acetylglucosamine transferase, EC 2.4.1.227
   UDP-N-acetylglucosamine + MurAc(oyl-L-Ala-D-gamma-Glu-L-Lys-D-Ala-D-Ala)-diphospho- undecaprenol ⇌ UDP + Undecaprenyl-diphospho-N-acetylmuramoyl-(N-acetylglucosamine)-L-alanyl-gamma-D-glutamyl-L-lysyl-D-alanyl-D-alanine  (cytosol)
   Genes: PSHA_RS12330

5. Undecaprenyl-diphospho-N-acetylmuramoyl-(N-acetylglucosamine)-, EC 6.3.1.2
   ATP + NH3 + Undecaprenyl-diphospho-N-acetylmuramoyl-(N-acetylglucosamine)-L-alanyl-gamma-D-glutamyl-L-lysyl-D-alanyl-D-alanine → ADP + Phosphate + H+ + Undecaprenyl-diphospho-N-acetylmuramoyl-(N-acetylglucosamine)-L-alanyl-D-isoglutaminyl-L-lysyl-D-alanyl-D-alanine  (cytosol)
   Genes: PSHA_RS00845

6. UDP-N-acetylglucosamine-N-acetylmuramyl-(pentcpd03557ptide)pyrophosphoryl-undecaprenol N-acetylglucosamine transferase, EC 2.4.1.227
   UDP-N-acetylglucosamine + Undecaprenyl-diphospho-N-acetylmuramoyl-L-alanyl-D-glutamyl-meso-2-6-diaminopimeloyl-D-alanyl-D-alanine ⇌ UDP + Undecaprenyl-diphospho-N-acetylmuramoyl--N-acetylglucosamine-L-ala-D-glu-meso-2-6-diaminopimeloyl-D-ala-D-ala  (cytosol)
   Genes: PSHA_RS12330

7. UDP-N-acetylmuramoyl-L-alanyl-D-glutamyl-L-lysine:alanyl-D-alanine, EC 6.3.2.10
   ATP + Ala-Ala + UDP-N-acetylmuramoyl-L-alanyl-gamma-D-glutamyl-L-lysine ⇌ ADP + H+ + Phosphate + UDPMurAc(oyl-L-Ala-D-gamma-Glu-L-Lys-D-Ala-D-Ala)  (cytosol)
   Genes: PSHA_RS12350